Path2Models BMID000000141446: Reactions with no subsystem (part 6 of 6)
Organism: Yersinia pseudotuberculosis serotype O:1b (strain IP 31758)
816 reactions and 594 genes.

689. L-Leucyl-tRNA:protein leucyltransferase, EC 2.3.2.6
   Leu-tRNA(Leu) + protein polypeptide chain <=> L-leucyl-protein + polynucleotide  (intracellular)
   Genes: MetaCyc_GH71_2661_MONOMER

690. MNXR61873_i, EC 3.1.1.29
   H2O + N-substituted aminoacyl-tRNA <=> an N-substituted amino acid + polynucleotide  (intracellular)
   Genes: MetaCyc_GH71_2121_MONOMER

691. MNXR63853_i
   polynucleotide <=> tRNA containing 5,6-dihydrouridine  (intracellular)
   Genes: MetaCyc_GH71_400_MONOMER or MetaCyc_GH71_2871_MONOMER or MetaCyc_GH71_3866_MONOMER

692. MNXR20038_i, EC 5.3.4.1
   a protein with correct disulfide bonds <=> a protein with incorrect disulfide bonds  (intracellular)
   Genes: MetaCyc_GH71_21_MONOMER

693. D-ribose pyranase, EC 5.-.-.-, 5.4.99.-, 5.5.1.n1
   beta-D-ribopyranose <=> beta-D-ribose  (intracellular)
   Genes: MetaCyc_GH71_7_MONOMER

694. MNXR56429_i, EC 3.1.3.3
   H(+) + serine zwitterion + phosphate <=> H(+) + O-phosphonatooxyserine(2-) + H2O  (intracellular)
   Genes: MetaCyc_GH71_3579_MONOMER

695. MNXR2316_i, EC 6.3.3.2
   (6R)-5,10-methenyltetrahydrofolate + ADP + phosphate <=> (6S)-5-formyltetrahydrofolate(2-) + ATP  (intracellular)
   Genes: MetaCyc_GH71_875_MONOMER

696. MNXR37961_i, EC 2.4.-.-
   H(+) + ADP + lipid A-core <=> ADP-L-glycero-beta-D-manno-heptose + galactosyl-(glucosyl)3-(heptosyl)3-Kdo2-lipid A-bisphosphate  (intracellular)

697. MNXR63881_i, EC 2.4.1.58
   H(+) + UDP + galactosyl-(glucosyl)3-(heptosyl)3-Kdo2-lipid A-bisphosphate <=> UDP-D-glucose(2-) + galactosyl-(glucosyl)2-(heptosyl)3-Kdo2-lipid A-bisphosphate  (intracellular)

698. MNXR63880_i, EC 2.4.1.73
   H(+) + UDP + galactosyl-(glucosyl)2-(heptosyl)3-Kdo2-lipid A-bisphosphate <=> UDP-D-glucose(2-) + galactosyl-glucosyl-(heptosyl)3-Kdo2-lipid A-bisphosphate  (intracellular)

699. MNXR63879_i, EC 2.4.1.44
   H(+) + UDP + galactosyl-glucosyl-(heptosyl)3-Kdo2-lipid A-bisphosphate <=> UDP-alpha-D-galactose + glucosyl-(heptosyl)3-Kdo2-lipid A-bisphosphate  (intracellular)

700. MNXR37957_i, EC 2.7.1.-
   H(+) + ADP + glucosyl-(heptosyl)3-Kdo2-lipid A-bisphosphate <=> ATP + glucosyl-(heptosyl)3-Kdo2-lipid A-phosphate  (intracellular)

701. MNXR37956_i, EC 2.4.-.-
   H(+) + ADP + glucosyl-(heptosyl)3-Kdo2-lipid A-phosphate <=> ADP-L-glycero-beta-D-manno-heptose + glucosyl-(heptosyl)2-Kdo2-lipid A-phosphate  (intracellular)

702. MNXR37955_i, EC 2.7.1.-
   H(+) + ADP + glucosyl-(heptosyl)2-Kdo2-lipid A-phosphate <=> ATP + glucosyl-(heptosyl)2-Kdo2-lipid A  (intracellular)

703. MNXR63878_i, EC 2.4.1.-
   H(+) + UDP + glucosyl-(heptosyl)2-Kdo2-lipid A <=> UDP-D-glucose(2-) + (heptosyl)2-Kdo2-lipid A  (intracellular)

704. MNXR37951_i, EC 2.-.-.-
   H(+) + ADP + (heptosyl)2-Kdo2-lipid A <=> ADP-L-glycero-beta-D-manno-heptose + heptosyl-Kdo2-lipid A  (intracellular)
   Genes: MetaCyc_GH71_71_MONOMER or MetaCyc_GH71_72_MONOMER

705. MNXR37953_i, EC 2.4.-.-
   2 H(+) + ADP-L-glycero-beta-D-manno-heptose + Kdo2-lipid A(6-) <=> ADP + heptosyl-Kdo2-lipid A  (intracellular)
   Genes: MetaCyc_GH71_71_MONOMER

706. MNXR61645_i, EC 3.1.21.1
   double-stranded DNA <=> a 5' phosphodinucleotide + a 5'-phosphooligonucleotide  (intracellular)
   Genes: MetaCyc_GH71_287_MONOMER or MetaCyc_GH71_857_MONOMER

707. MNXR63859_i, EC 3.1.11.5
   double-stranded DNA <=> a 5'-phosphooligonucleotide  (intracellular)
   Genes: MetaCyc_GH71_1011_MONOMER or MetaCyc_GH71_1013_MONOMER or MetaCyc_GH71_1014_MONOMER

708. MNXR62226_i, EC 4.1.2.25
   glycolaldehyde + 2-amino-6-(hydroxymethyl)-7,8-dihydropteridin-4-ol <=> 7,8-dihydromonapterin  (intracellular)
   Genes: MetaCyc_GH71_575_MONOMER

709. MNXR21736_i, EC 1.11.1.19
   4 H(+) + phthalate(2-) + 2,2'-disulfonyl azobenzene + 3-[(4-amino-6-chloro-1,3,5-triazin-2-yl)amino]benzenesulfonate <=> Reactive Blue 5 + hydrogen peroxide  (intracellular)
   Genes: MetaCyc_GH71_1325_MONOMER or MetaCyc_GH71_2314_MONOMER

710. MNXR2850_i, EC 5.3.1.12
   D-galacturonate <=> D-tagaturonate  (intracellular)
   Genes: MetaCyc_GH71_507_MONOMER

711. D-arabinose-5-phosphate aldose-ketose-isomerase, EC 5.3.1.13
   D-arabinose 5-phosphate <=> D-ribulose 5-phosphate(2-)  (intracellular)
   Genes: MetaCyc_GH71_460_MONOMER

712. MNXR4586_i, EC 2.7.1.16, 2.7.1.47
   H(+) + D-ribulose 5-phosphate(2-) + ADP <=> ATP + D-ribulose  (intracellular)

713. MNXR20632_i, EC 2.7.11.5
   a phosphorylated isocitrate dehydrogenase + ADP <=> an isocitrate dehydrogenase + ATP  (intracellular)
   Genes: MetaCyc_GH71_310_MONOMER

714. MNXR21182_i
   4 H2O + 2 a peptidoglycan dimer (mycobacteria) <=> H(+) + a peptidoglycan with D,D cross-links (mycobacteria) + 4 D-alanine zwitterion + ω, mono-trans,octa-cis-decaprenyl diphosphate  (intracellular)
   Genes: MetaCyc_GH71_4077_MONOMER

715. MNXR21372_i, EC 2.4.1.-
   H(+) + ω, mono-trans,octa-cis-decaprenyl diphosphate + a peptidoglycan dimer (mycobacteria) <=> 2 N-acetylglucosamine--N-acetylmuramyl-(pentapeptide) pyrophosphoryl-decaprenol  (intracellular)

716. MNXR21181_i
   4 H2O + 2 a peptidoglycan dimer (mycobacteria) <=> H(+) + a peptidoglycan with L,D cross-links (mycobacteria) + 4 D-alanine zwitterion + ω, mono-trans,octa-cis-decaprenyl diphosphate  (intracellular)

717. UDP-N-acetylmuramoyl-L-alanyl-D-glutamyl-6-carboxy-L-lysyl-D-alanyl-D-alanine carboxypeptidase, EC 3.4.17.8
   D-alanine zwitterion + UDP-N-acetylmuramoyl-L-alanyl-D-glutamyl-meso-2,6-diaminoheptanedioate-D-alanine(4-) <=> UDP-N-acetylmuramoyl-L-alanyl-D-glutamyl-6-carboxy-L-lysyl-D-alanyl-D-alanine + H2O  (intracellular)
   Genes: MetaCyc_GH71_1287_MONOMER or MetaCyc_GH71_2718_MONOMER or MetaCyc_GH71_3029_MONOMER

718. MNXR35070_i, EC 3.4.17.14
   D-alanine zwitterion + UDP-N-acetylmuramoyl-L-alanyl-γ-D-glutamyl-L-lysyl-D-alanine <=> UDP-N-acetylmuramoyl-L-alanyl-gamma-D-glutamyl-L-lysyl-D-alanyl-D-alanine(3-) + H2O  (intracellular)
   Genes: MetaCyc_GH71_1287_MONOMER or MetaCyc_GH71_2718_MONOMER or MetaCyc_GH71_3029_MONOMER

719. MNXR26369_i, EC 6.3.2.10
   H(+) + UDP-N-acetylmuramoyl-L-alanyl-gamma-D-glutamyl-L-lysyl-D-alanyl-D-alanine(3-) + ADP + phosphate <=> ATP + D-alanyl-D-alanine + UDP-N-acetylmuramoyl-L-alanyl-D-gamma-glutamyl-L-lysine(3-)  (intracellular)
   Genes: MetaCyc_GH71_3479_MONOMER

720. MNXR62358_i, EC 3.4.16.4
   H(+) + a peptidoglycan with D,D cross-link (E. faecium) + 4 D-alanine zwitterion + Undecaprenyl diphosphate <=> 2 a peptidoglycan dimer (E. faeciums) + 3 H2O  (intracellular)
   Genes: MetaCyc_GH71_1287_MONOMER or MetaCyc_GH71_2718_MONOMER or MetaCyc_GH71_3029_MONOMER or MetaCyc_GH71_3700_MONOMER

721. MNXR62348_i, EC 3.4.16.4
   a peptidoglycan dimer (meso-diaminopimelate containing) + 2 H2O <=> a peptidoglycan with D,D cross-links (meso-diaminopimelate containing) + 2 D-alanine zwitterion + Undecaprenyl diphosphate  (intracellular)
   Genes: MetaCyc_GH71_1287_MONOMER or MetaCyc_GH71_2718_MONOMER or MetaCyc_GH71_3029_MONOMER or MetaCyc_GH71_3700_MONOMER

722. MNXR62278_i, EC 3.4.16.4
   H(+) + a peptidoglycan with D,D cross-link (S. aureus) + 4 D-alanine zwitterion + Undecaprenyl diphosphate <=> 2 a peptidoglycan dimer (S. aureus) + 3 H2O  (intracellular)
   Genes: MetaCyc_GH71_1287_MONOMER or MetaCyc_GH71_2718_MONOMER or MetaCyc_GH71_3029_MONOMER or MetaCyc_GH71_3700_MONOMER

723. MNXR19851_i, EC 3.4.16.4
   D-alanine zwitterion + a N-acetylglucosamine--N-acetylmuramyl-(tetrapeptide) pyrophosphoryl-undecaprenol <=> a lipid II + H2O  (intracellular)
   Genes: MetaCyc_GH71_1287_MONOMER or MetaCyc_GH71_2718_MONOMER or MetaCyc_GH71_3029_MONOMER or MetaCyc_GH71_3700_MONOMER

724. MNXR61525_i, EC 2.4.1.129
   undecaprenyldiphosphonato-N-acetyl-(N-acetylglucosaminyl)muramoyl-L-alanyl-gamma-D-glutamyl-L-lysyl-D-alanyl-D-alanine + peptidoglycan <=> peptidoglycan + Undecaprenyl diphosphate  (intracellular)
   Genes: MetaCyc_GH71_4077_MONOMER

725. MNXR61699_i, EC 3.2.1.17
   H2O + peptidoglycan <=> N-acetyl-D-glucosamine + a peptidoglycan with cleaved N-acetyl-glucosamine  (intracellular)
   Genes: MetaCyc_GH71_2254_MONOMER

726. MNXR62645_i, EC 3.2.1.52
   H2O + beta-D-GlcpNAc-(1->4)-beta-D-GlcpNAc-(1->4)-beta-D-GlcpNAc <=> N-acetyl-D-glucosamine + N,N'-diacetylchitobiose  (intracellular)
   Genes: MetaCyc_GH71_1632_MONOMER or MetaCyc_GH71_2974_MONOMER

727. MNXR63920_i, EC 2.4.1.129
   H(+) + a peptidoglycan dimer (meso-diaminopimelate containing) + Undecaprenyl diphosphate <=> 2 N-acetylmuramoyl-L-alanyl-D-glutamyl-meso-2,6-diaminopimelyl-D-alanyl-D-alanine-diphosphoundecaprenyl-N-acetylglucosamine  (intracellular)
   Genes: MetaCyc_GH71_486_MONOMER

728. MNXR62606_i, EC 3.1.1.29
   H2O + Asn-tRNA(Asn) <=> 2 H(+) + L-asparagine zwitterion + tRNA(Asn)  (intracellular)
   Genes: MetaCyc_GH71_2121_MONOMER

729. MNXR24228_i, EC 3.5.1.28
   GlcNAc-1,6-anhMurNAc-L-Ala-γ-D-Glu-DAP-D-Ala + H2O <=> N-acetyl-β-D-glucosamine(anhydrous)-N-acetylmuramate + L-alanyl-gamma-D-glutamyl-meso-diaminopimelate-D-alanine  (intracellular)
   Genes: MetaCyc_GH71_1016_MONOMER or MetaCyc_GH71_1390_MONOMER or MetaCyc_GH71_1690_MONOMER or MetaCyc_GH71_1725_MONOMER or MetaCyc_GH71_3750_MONOMER or MetaCyc_GH71_3456_MONOMER

730. MNXR63890_i, EC 3.2.1.52
   N-acetyl-beta-D-glucosamine + 1,6-anhydro-N-acetyl-beta-muramate <=> N-acetyl-β-D-glucosamine(anhydrous)-N-acetylmuramate + H2O  (intracellular)
   Genes: MetaCyc_GH71_1632_MONOMER or MetaCyc_GH71_2974_MONOMER

731. MNXR19655_i, EC 3.1.22.4
   DNA combined with exogenous DNA to form a recombinational junction <=> resolution of recombinational junction formation of two intact strands  (intracellular)
   Genes: MetaCyc_GH71_2077_MONOMER

732. MNXR62102_i, EC 2.5.1.17
   ATP + cob(I)yrinate a,c-diamide <=> adenosylcob(III)yrinate a,c-diamide + triphosphate(4-)  (intracellular)
   Genes: MetaCyc_GH71_1972_MONOMER

733. MNXR24324_i, EC 3.1.13.1
   AMP + RNase II substrate with no poly-A tail <=> RNase II poly-A substrate mRNA  (intracellular)
   Genes: MetaCyc_GH71_416_MONOMER or MetaCyc_GH71_1803_MONOMER or MetaCyc_GH71_1949_MONOMER

734. MNXR20028_i, EC 4.2.99.18
   a 3'-terminal unsaturated sugar + a 5'-phosphopolynucleotide <=> a DNA containing abasic site  (intracellular)
   Genes: MetaCyc_GH71_1946_MONOMER

735. MNXR24138_i, EC 4.2.99.18
   a DNA containing a apyrimidinic site <=> a damaged DNA pyrimidine  (intracellular)
   Genes: MetaCyc_GH71_1946_MONOMER

736. MNXR5448_i, EC 2.7.1.16
   H(+) + ADP + L-ribulose 5-phosphate(2-) <=> ATP + L-ribulose  (intracellular)
   Genes: MetaCyc_GH71_1931_MONOMER

737. MNXR5440_i, EC 5.3.1.4
   L-ribulose <=> L-arabinopyranose  (intracellular)
   Genes: MetaCyc_GH71_1932_MONOMER

738. MNXR62122_i, EC 2.7.1.16
   H(+) + L-xylulose 5-phosphate(2-) + ADP <=> L(or D)-ribulose + ATP  (intracellular)
   Genes: MetaCyc_GH71_1931_MONOMER

739. MNXR61838_i, EC 5.99.1.3
   ATP + double-stranded DNA <=> a negatively supercoiled DNA + ADP + phosphate  (intracellular)
   Genes: MetaCyc_GH71_2830_MONOMER or MetaCyc_GH71_4258_MONOMER

740. MNXR20040_i, EC 5.99.1.2
   a negatively supercoiled DNA <=> a relaxed DNA  (intracellular)
   Genes: MetaCyc_GH71_4479_MONOMER or MetaCyc_GH71_4324_MONOMER or MetaCyc_GH71_4326_MONOMER or MetaCyc_GH71_595_MONOMER or MetaCyc_GH71_598_MONOMER or MetaCyc_GH71_1968_MONOMER or MetaCyc_GH71_2024_MONOMER

741. MNXR26670_i
   L-alanyl-D-glutamate + meso-2,6-diaminopimelic acid dizwitterion <=> L-alanyl-gamma-D-glutamyl-meso-diaminopimelate + H2O  (intracellular)
   Genes: MetaCyc_GH71_1842_MONOMER

742. MNXR24216_i, EC 3.2.2.20
   3-methyladenine + a DNA containing a purinic site <=> a DNA with alkylated adenine + H2O  (intracellular)
   Genes: MetaCyc_GH71_4240_MONOMER

743. ATP:1,6-anhydro-N-acetylmuramate 6-phosphotransferase, EC 2.7.1.170
   H2O + 1,6-anhydro-N-acetyl-beta-muramate + ATP <=> H(+) + N-acetyl-beta-muramate 6-phosphate + ADP  (intracellular)
   Genes: MetaCyc_GH71_1814_MONOMER

744. MNXR24195_i, EC 1.-.-.-
   2 H(+) + N-ethylmaleimide <=> N-ethylsuccinimide  (intracellular)
   Genes: MetaCyc_GH71_1806_MONOMER

745. MNXR55552_i, EC 2.7.6.5
   H(+) + guanosine 3',5'-bis(diphosphate) + AMP <=> ATP + GDP(2-)  (intracellular)
   Genes: MetaCyc_GH71_3407_MONOMER

746. MNXR63988_i, EC 1.17.4.-
   H2O + dGDP + an oxidized NrdH glutaredoxin-like protein <=> GDP(2-) + a reduced NrdH glutaredoxin-like protein  (intracellular)

747. MNXR62119_i, EC 1.17.4.-
   CDP + an oxidized NrdH glutaredoxin-like protein <=> H2O + dCDP + a reduced NrdH glutaredoxin-like protein  (intracellular)

748. MNXR63986_i, EC 1.17.4.-
   UDP + a reduced NrdH glutaredoxin-like protein <=> H2O + dUDP + an oxidized NrdH glutaredoxin-like protein  (intracellular)

749. MNXR63987_i, EC 1.17.4.-
   H2O + dADP + an oxidized NrdH glutaredoxin-like protein <=> ADP + a reduced NrdH glutaredoxin-like protein  (intracellular)

750. MNXR24139_i, EC 3.2.2.23
   an AP(apurinic or apyrimidinic) site created by glycosylic bond cleavage <=> a damaged DNA (purine or pyrimidine)  (intracellular)
   Genes: MetaCyc_GH71_67_MONOMER

751. MNXR5372_i, EC 2.7.1.17
   H(+) + D-xylulose 5-phosphate(2-) + ADP <=> ATP + D-xylulose  (intracellular)
   Genes: MetaCyc_GH71_4211_MONOMER

752. MNXR32942_i, EC 5.3.1.5
   aldehydo-D-xylose <=> D-xylulose  (intracellular)
   Genes: MetaCyc_GH71_4210_MONOMER

753. MNXR49662_i, EC 3.2.1.4
   cellodextrin <=> cellulose + H2O  (intracellular)
   Genes: MetaCyc_GH71_4176_MONOMER

754. MNXR20567_i, EC 2.7.1.59
   H(+) + N-acetyl-D-glucosamine 6-phosphate + ADP <=> N-acetyl-beta-D-glucosamine + ATP  (intracellular)
   Genes: MetaCyc_GH71_1643_MONOMER

755. RXN-14026
   CMP + H2O <=> cytidine + phosphate  (intracellular)
   Genes: MetaCyc_GH71_3111_MONOMER or MetaCyc_GH71_3384_MONOMER

756. 2-Deoxy-D-glucose 6-phosphate phosphohydrolase, EC 3.1.3.68
   H2O + 2-deoxy-D-glucose 6-phosphate <=> phosphate + 2-deoxy-D-glucose  (intracellular)
   Genes: MetaCyc_GH71_1738_MONOMER

757. N-Phosphocreatine hydrolase, EC 3.9.1.1
   H2O + N-phosphocreatinate(2-) <=> creatine zwitterion + phosphate  (intracellular)
   Genes: MetaCyc_GH71_1628_MONOMER

758. MNXR63871_i
   ADP + single-stranded DNA + phosphate <=> a supercoiled duplex DNA + ATP  (intracellular)
   Genes: MetaCyc_GH71_4296_MONOMER or MetaCyc_GH71_40_MONOMER or MetaCyc_GH71_228_MONOMER or MetaCyc_GH71_2292_MONOMER or MetaCyc_GH71_2778_MONOMER or MetaCyc_GH71_2840_MONOMER or MetaCyc_GH71_3785_MONOMER or MetaCyc_GH71_3845_MONOMER or MetaCyc_GH71_3863_MONOMER

759. MNXR24256_i, EC 5.1.3.-, 5.1.3.n3
   beta-L-rhamnopyranose <=> alpha-L-rhamnopyranose  (intracellular)
   Genes: MetaCyc_GH71_3857_MONOMER

760. MNXR24206_i, EC 2.7.7.-
   an insertion sequence element IS30 <=> an insertion sequence IS30 with integrated transposon  (intracellular)
   Genes: MetaCyc_GH71_89_MONOMER or MetaCyc_GH71_2967_MONOMER or MetaCyc_GH71_3824_MONOMER

761. MNXR9193_i, EC 5.4.99.28
   a tRNA pseudouridine32 <=> a tRNA uridine32  (intracellular)
   Genes: MetaCyc_GH71_1034_MONOMER or MetaCyc_GH71_1654_MONOMER

762. MNXR20037_i, EC 5.3.3.14
   a cis-Δ3-decenoyl-[acp] <=> a trans-Δ2-decenoyl-[acp]  (intracellular)

763. MNXR5721_i, EC 2.7.1.53
   H(+) + L-xylulose 5-phosphate(2-) + ADP <=> L-xylulose + ATP  (intracellular)
   Genes: MetaCyc_GH71_3358_MONOMER

764. MNXR56026_i, EC 6.3.2.-
   H(+) + UDP-N-acetylmuramoyl-L-alanyl-D-gamma-glutamyl-meso-2,6-diaminoheptanedioate(4-) + ADP + phosphate <=> ATP + UDP-N-acetyl-alpha-D-muramate + L-Ala-D-Glu-meso-A2pm  (intracellular)
   Genes: MetaCyc_GH71_3714_MONOMER

765. MNXR22022_i, EC 3.1.1.1
   H2O + benzyl-6-hydroxy-2-cyclohexene-on-oyl <=> H(+) + benzyl alcohol + 6-hydroxy-2-cyclohexen-one-carboxylate  (intracellular)
   Genes: MetaCyc_GH71_4093_MONOMER

766. MNXR22021_i, EC 3.1.1.1
   H2O + salicyl-6-hydroxy-2-cyclohexene-on-oyl <=> H(+) + salicyl alcohol + 6-hydroxy-2-cyclohexen-one-carboxylate  (intracellular)
   Genes: MetaCyc_GH71_4093_MONOMER

767. MNXR24217_i, EC 3.2.1.-
   a peptidoglycan polymer <=> a peptidoglycan polymer with GlcNAc end + a peptidoglycan polymer with 1,6-anhydromuropeptide end  (intracellular)
   Genes: MetaCyc_GH71_1020_MONOMER or MetaCyc_GH71_1081_MONOMER or MetaCyc_GH71_1390_MONOMER or MetaCyc_GH71_2053_MONOMER or MetaCyc_GH71_3570_MONOMER

768. MNXR24190_i, EC 6.5.1.-
   a 3' half-tRNA molecule with a hydroxyl on its 5' end <=> a ligated tRNA  (intracellular)
   Genes: MetaCyc_GH71_3424_MONOMER

769. MNXR20574_i, EC 2.7.1.60
   H(+) + ADP + an N-acyl-D-mannosamine 6-phosphate <=> ATP + an N-acyl-D-mannosamine  (intracellular)
   Genes: MetaCyc_GH71_1328_MONOMER

770. MNXR24194_i, EC 5.99.1.-
   a DNA segment <=> a DNA segment in reverse orientation  (intracellular)
   Genes: MetaCyc_GH71_3328_MONOMER

771. MNXR37688_i, EC 6.2.1.26
   ADP + phosphate + 4-(2'-carboxyphenyl)-4-oxobutyryl-CoA <=> CoA + 2-succinatobenzoate + ATP  (intracellular)
   Genes: MetaCyc_GH71_1526_MONOMER

772. MNXR9194_i, EC 5.4.99.29
   a 23S rRNA pseudouridine746 <=> a 23S rRNA uridine746  (intracellular)
   Genes: MetaCyc_GH71_3067_MONOMER or MetaCyc_GH71_3296_MONOMER

773. MNXR63919_i
   3-trans,5-cis-tetradecadienoyl-CoA <=> 2-trans,5-cis-tetradecadienoyl-CoA  (intracellular)

774. MNXR24269_i
   H2O + 2-trans,5-cis-tetradecadienoyl-CoA <=> 3-hydroxy-5-cis-tetradecenoyl-CoA  (intracellular)
   Genes: MetaCyc_GH71_2574_MONOMER

775. MNXR21744_i, EC 5.4.99.23
   a 23S rRNA pseudouridine1911/1915/1917 <=> a 23S rRNA uridine1911/1915/1917  (intracellular)
   Genes: MetaCyc_GH71_1654_MONOMER or MetaCyc_GH71_3067_MONOMER or MetaCyc_GH71_3296_MONOMER

776. MNXR9197_i, EC 5.4.99.20
   a 23S rRNA pseudouridine2457 <=> a 23S rRNA uridine2457  (intracellular)
   Genes: MetaCyc_GH71_1654_MONOMER or MetaCyc_GH71_3067_MONOMER or MetaCyc_GH71_3296_MONOMER

777. MNXR21745_i, EC 5.4.99.24
   a 23S rRNA pseudouridine955/2504/2580 <=> a 23S rRNA uridine955/2504/2580  (intracellular)
   Genes: MetaCyc_GH71_1610_MONOMER or MetaCyc_GH71_1654_MONOMER or MetaCyc_GH71_3067_MONOMER or MetaCyc_GH71_3296_MONOMER

778. MNXR9198_i, EC 5.4.99.21
   a 23S rRNA pseudouridine2604 <=> a uridine2604 in 23S rRNA  (intracellular)
   Genes: MetaCyc_GH71_1654_MONOMER or MetaCyc_GH71_3067_MONOMER or MetaCyc_GH71_3296_MONOMER

779. MNXR9199_i, EC 5.4.99.22
   a pseudouridine2605 in 23S rRNA <=> a 23S rRNA uridine2605  (intracellular)
   Genes: MetaCyc_GH71_1654_MONOMER or MetaCyc_GH71_3067_MONOMER or MetaCyc_GH71_3296_MONOMER

780. MNXR49336_i, EC 5.2.1.8
   peptidylproline (ω = 180) <=> peptidylproline (ω = 0)  (intracellular)
   Genes: MetaCyc_GH71_3544_MONOMER or MetaCyc_GH71_3727_MONOMER or MetaCyc_GH71_179_MONOMER or MetaCyc_GH71_3093_MONOMER or MetaCyc_GH71_3168_MONOMER or MetaCyc_GH71_3173_MONOMER or MetaCyc_GH71_3528_MONOMER or MetaCyc_GH71_4031_MONOMER or MetaCyc_GH71_4033_MONOMER or MetaCyc_GH71_4055_MONOMER

781. MNXR48354_i, EC 5.4.99.12
   a tRNA pseudouridine38-40 <=> a tRNA uridine38-40  (intracellular)
   Genes: MetaCyc_GH71_1034_MONOMER or MetaCyc_GH71_3385_MONOMER or MetaCyc_GH71_3525_MONOMER or MetaCyc_GH71_3686_MONOMER or MetaCyc_GH71_1460_MONOMER

782. MNXR9192_i, EC 5.4.99.27
   a tRNA pseudouridine13 <=> a tRNA uridine13  (intracellular)
   Genes: MetaCyc_GH71_1034_MONOMER

783. MNXR9190_i, EC 5.4.99.25
   a tRNA pseudouridine55 <=> a tRNA uridine55  (intracellular)
   Genes: MetaCyc_GH71_1034_MONOMER

784. MNXR9191_i, EC 5.4.99.26
   a tRNA pseudouridine65 <=> a tRNA uridine65  (intracellular)
   Genes: MetaCyc_GH71_1034_MONOMER

785. D-glycero-beta-D-manno-heptose-7-phosphate aldose-ketose-isomerase, EC 5.3.1.28
   sedoheptulose 7-phosphate(2-) <=> D-glycero-D-manno-heptose 7-phosphate  (intracellular)
   Genes: MetaCyc_GH71_3250_MONOMER

786. MNXR58824_i, EC 2.7.1.167
   H(+) + D-glycero-beta-D-manno-heptose 1,7-bisphosphate + ADP <=> D-glycero-D-manno-heptose 7-phosphate + ATP  (intracellular)
   Genes: MetaCyc_GH71_581_MONOMER

787. MNXR62919_i, EC 3.1.3.27
   H2O + phosphatidylglycerophosphate (1-octadecenoyl(9Z), 2-palmitoyl) <=> phosphate + 1-18:1-2-16:0-phosphatidylglycerol  (intracellular)
   Genes: MetaCyc_GH71_1962_MONOMER or MetaCyc_GH71_3193_MONOMER

788. MNXR20792_i
   (S)-4,5-dihydroxypentane-2,3-dione <=> (2S,4S)-2-methyl-2,4-dihydroxydihydrofuran-3-one  (intracellular)

789. MNXR20794_i
   H2O + (2S,4S)-2-methyl-2,4-dihydroxydihydrofuran-3-one <=> (2S,4S)-2-methyl-2,3,3,4-tetrahydroxytetrahydrofuran  (intracellular)

790. MNXR24096_i, EC 1.14.13.105
   H(+) + 3-isopropenyl-6-oxoheptanoate <=> 7-hydroxy-4-isopropenyl-7-methyloxepan-2-one  (intracellular)

791. MNXR62124_i
   (S)-4,5-dihydroxypentane-2,3-dione <=> (2R,4S)-2-methyl-2,4-dihydroxydihydrofuran-3-one  (intracellular)

792. MNXR62125_i
   H2O + (2R,4S)-2-methyl-2,4-dihydroxydihydrofuran-3-one <=> (2R,4S)-2-methyltetrahydrofuran-2,3,3,4-tetrol  (intracellular)

793. MNXR63184_i
   2-acylglycerol <=> a monoacylglycerol  (intracellular)

794. MNXR19906_i, EC 3.4.21.88
   cleaved repressor LexA <=> repressor LexA  (intracellular)
   Genes: MetaCyc_GH71_3868_MONOMER

795. MNXR63918_i, EC 3.1.2.-
   H2O + 3-trans,5-cis-tetradecadienoyl-CoA <=> H(+) + CoA + 3-trans,5-cis-tetradecadienoate  (intracellular)
   Genes: MetaCyc_GH71_3156_MONOMER

796. MNXR63873_i, EC 2.7.7.-
   single-stranded DNA <=> a short RNA Segment  (intracellular)
   Genes: MetaCyc_GH71_4477_MONOMER or MetaCyc_GH71_571_MONOMER

797. MNXR63326_i
   H2O + 1D-myo-inositol (2) monophosphate <=> myo-inositol + phosphate  (intracellular)

798. MNXR37344_i, EC 3.1.3.25
   H2O + myo-inositol monophosphate <=> myo-inositol + phosphate  (intracellular)
   Genes: MetaCyc_GH71_1197_MONOMER

799. MNXR58022_i, EC 3.1.3.25
   H2O + 1D-myo-inositol 6-phosphate(2-) <=> myo-inositol + phosphate  (intracellular)

800. MNXR62244_i, EC 3.1.3.25
   myo-inositol + phosphate <=> 1D-myo-inositol (5)-monophosphate + H2O  (intracellular)

801. MNXR62415_i, EC 3.2.1.52
   H2O + an N-acetyl-D-galactosalaminyl-[glycoprotein] <=> Polysaccharide + N-acetyl-beta-D-galactosamine  (intracellular)
   Genes: MetaCyc_GH71_1632_MONOMER or MetaCyc_GH71_2974_MONOMER

802. MNXR61712_i, EC 3.2.1.52
   an N-acetyl-β-D-hexosaminide + H2O <=> an N-acetyl-β-D-hexosamine + A  (intracellular)
   Genes: MetaCyc_GH71_1632_MONOMER or MetaCyc_GH71_2974_MONOMER

803. MNXR62778_i
   H(+) + H2O + N-methylmyosmine <=> H(+) + pseudooxynicotine  (intracellular)

804. ATP:protein phosphotransferase, EC 2.7.1.13, 2.7.11.1, 2.7.11.10, 2.7.11.11, 2.7.11.12, 2.7.11.13, 2.7.11.17, 2.7.11.21, 2.7.11.22, 2.7.11.24, 2.7.11.25, 2.7.11.30, 2.7.11.8, 2.7.11.9, 2.7.12.1, 2.7.12.2
   ATP + protein polypeptide chain <=> a phosphoprotein + ADP  (intracellular)
   Genes: MetaCyc_GH71_20_MONOMER or MetaCyc_GH71_519_MONOMER

805. Adenosine 3',5'-bisphosphate 3'-phosphohydrolase, EC 3.1.3.7
   H2O + adenosine 3',5'-bisphosphate <=> AMP + phosphate  (intracellular)
   Genes: MetaCyc_GH71_3724_MONOMER

806. MNXR49853_i, EC 3.4.-.-
   H2O + peptidoglycan D-alanyl-DAP crosslink <=> peptidoglycan tetrapeptide, glycan chain 1 + peptidoglycan tetrapeptide, glycan chain 2  (intracellular)
   Genes: MetaCyc_GH71_2869_MONOMER

807. aryl-sulfate sulfohydrolase, EC 3.1.6.1
   H(+) + phenol + sulfate <=> aryl sulfate + H2O  (intracellular)
   Genes: MetaCyc_GH71_952_MONOMER or MetaCyc_GH71_966_MONOMER or MetaCyc_GH71_1296_MONOMER or MetaCyc_GH71_2782_MONOMER

808. 1,2-diacyl-sn-glycerol-3-diphosphate phosphohydrolase, EC 3.1.3.81
   H2O + 1,2-diacyl-sn-glycerol 3-diphosphate <=> H(+) + a 1,2-diacylglycerol-3-phosphate + phosphate  (intracellular)
   Genes: MetaCyc_GH71_2765_MONOMER

809. MNXR61929_i, EC 4.1.99.3
   cyclobutadipyrimidine <=> DNA-Adjacent-Pyrimidines  (intracellular)
   Genes: MetaCyc_GH71_1143_MONOMER

810. MNXR61951_i, EC 2.4.1.-
   H(+) + dTDP + alpha-D-FucNAc4-(1->4)-beta-D-ManNAcA-(1->4)-D-GlcNAc-undecaprenyl diphosphate <=> beta-D-ManNAcA-(1->4)-alpha-D-GlcNAc-1-diphospho-ditrans,octacis-undecaprenol + dTDP-4-acetamido-4,6-dideoxy-D-galactose  (intracellular)
   Genes: MetaCyc_GH71_197_MONOMER

811. BIOMASS_REACTION
   glycine + L-tyrosine zwitterion + L-aspartate(1-) + L-lysinium(1+) + L-threonine zwitterion + L-isoleucine zwitterion + L-leucine zwitterion + L-valine zwitterion + L-argininium(1+) + L-asparagine zwitterion + glutamate(1-) + L-glutamine zwitterion + L-proline + L-histidine zwitterion + L-alanine zwitterion + L-serine + L-cysteine zwitterion + L-methionine zwitterion + L-phenylalanine + L-tryptophan zwitterion + AMP + GMP(3-) + CMP + UMP(2-) + dAMP + dGMP(2-) + dCMP(2-) + dTMP + glycogen + ATP => ADP + phosphate + biomass  (biomass)

812. MNXR19827_i, EC 3.4.11.-, 3.4.11.2, 3.4.21.-
   polypeptide <=> 2 polypeptide  (intracellular)
   Genes: MetaCyc_GH71_2615_MONOMER or MetaCyc_GH71_469_MONOMER or MetaCyc_GH71_3411_MONOMER

813. MNXR6708_i, EC 5.3.3.10
   (3E)-5-oxopent-3-ene-1,2,5-tricarboxylate <=> (3E)-5-oxopent-3-ene-1,2,5-tricarboxylate  (intracellular)
   Genes: MetaCyc_GH71_2415_MONOMER

814. MNXR20759_i, EC 5.3.2.5
   H(+) + 5-(methylsulfanyl)-2,3-dioxopentyl phosphate(2-) <=> 5-(methylsulfanyl)-2,3-dioxopentyl phosphate(2-)  (intracellular)
   Genes: MetaCyc_GH71_3261_MONOMER

815. MNXR20651_i, EC 2.7.4.1
   ATP + long chain polyphosphate <=> long chain polyphosphate + ADP  (intracellular)
   Genes: MetaCyc_GH71_1260_MONOMER

816. MNXR20341_i, EC 3.6.1.11
   H2O + long chain polyphosphate <=> long chain polyphosphate + phosphate  (intracellular)
   Genes: MetaCyc_GH71_1259_MONOMER